Ethylbenzene degradation in Bacillus cereus var. anthracis (strain CI)
Subsystem of Path2Models BMID000000140500, a genome-scale metabolic model of Bacillus cereus var. anthracis (strain CI). It holds 1 reaction and 2 genes.
The model assigns no subsystems; reactions are grouped by the KEGG pathway of their KEGG reaction, so a group may be only a fragment of its pathway. Arrows are two-way because the pipeline did not curate directions.

reaction | equation | compartment | EC | gene rule | PMID
MNXR59866_i: R05506 | CoA + 3-oxo-3-phenylpropionyl-CoA ⇌ acetyl-CoA(4-) + benzoyl-CoA | intracellular | 2.3.1.-, 2.3.1.16 | BACI_c50150 or BACI_c13840 | -

Genes: BACI_c50150, BACI_c13840